One subsystem of AGORA 1.03 Agrobacterium tumefaciens F2, a genome-scale metabolic model of Agrobacterium tumefaciens F2: 21 reactions and 22 genes.

- L-aspartate(1-) + H2O + O2 => Hydrogen peroxide + Ammonium + Oxaloacetate in the cytosol. L-aspartate oxidase (EC 1.4.3.16, 1.4.3.2), encoded by g.23531.CDS.3050.
- L-aspartate(1-) + Fumarate => H+ + Iminoaspartate + Succinate in the cytosol. L-aspartate oxidase (EC 1.5.99), no gene assigned.
- Dihydroxyacetone phosphate + Iminoaspartate => 2 H2O + phosphate + quinolinate(2-) in the cytosol. quinolinate synthase (EC 2.5.1.72), encoded by 1050720.3.peg.3547.
- 2 H+ + 5-Phospho-alpha-D-ribose 1-diphosphate + quinolinate(2-) => CO2 + Nicotinate D-ribonucleotide + Diphosphate in the cytosol. Nicotinate-Nucleotide Diphosphorylase (Carboxylating) (EC 2.4.2.19), encoded by 1050720.3.peg.3545.
- ATP + H+ + Nicotinate D-ribonucleotide => Deamino-NAD+ + Diphosphate in the cytosol. Nicotinate-Nucleotide Adenylyltransferase (EC 2.7.7.1, 2.7.7.18), encoded by 1050720.3.peg.579.
- ATP + Deamino-NAD+ + Ammonium => AMP + H+ + NAD+ + Diphosphate in the cytosol. NAD synthase (nh3) (EC 6.3.1.5, 6.3.5.1), encoded by 1050720.3.peg.2199 or 1050720.3.peg.3743 or 1050720.3.peg.4038.
- ATP + Deamino-NAD+ + L-glutamine + H2O => AMP + L-glutamate(1-) + H+ + NAD+ + Diphosphate in the cytosol. NAD Synthase (Glutamine-Hydrolysing) (EC 6.3.5.1), encoded by g.23531.CDS.4720 or g.23531.CDS.2477.
- 5,6-Dimethylbenzimidazole + Nicotinate D-ribonucleotide => N1-(5-Phospho-alpha-D-ribosyl)-5,6-dimethylbenzimidazole + H+ + Nicotinate in the cytosol. Nicotinate-nucleotide dimethylbenzimidazole phosphoribosyltransferase (EC 2.4.2.21), encoded by g.23531.CDS.1847.
- H+ + Nicotinate + 5-Phospho-alpha-D-ribose 1-diphosphate => Nicotinate D-ribonucleotide + Diphosphate in the cytosol. NAPRTase (EC 2.4.2.11), encoded by g.23531.CDS.417.
- H2O + Nicotinate D-ribonucleotide => Nicotinate D-ribonucleoside + phosphate in the cytosol. Nicotinate D-Ribonucleotide Phosphohydrolase (EC 3.1.3.-, 3.1.3.5), encoded by g.23531.CDS.3794.
- H+ + Nicotinate + alpha-D-Ribose 1-phosphate <=> Nicotinate D-ribonucleoside + phosphate in the cytosol. nucleotide phosphatase (EC 2.4.2.1), encoded by g.23531.CDS.1034 or g.23531.CDS.725.
- L-aspartate(1-) + O2 => Hydrogen peroxide + H+ + Iminoaspartate in the cytosol. L-aspartate oxidase (EC 1.4.3.16), encoded by g.23531.CDS.3050.
- L-aspartate(1-) + FMN => Reduced FMN + H+ + Iminoaspartate in the cytosol. L-aspartate oxidase, encoded by 1050720.3.peg.3546.
- ATP + NAD+ => ADP + H+ + NADP+ in the cytosol. NAD Kinase (EC 2.7.1.23), encoded by g.23531.CDS.2620.
- dTTP + NAD+ => dTDP + H+ + NADP+ in the cytosol. NAD kinase (dTTP) (EC 2.7.1.23), encoded by g.23531.CDS.2620.
- ATP + H+ + NMN => NAD+ + Diphosphate in the cytosol. nicotinamide-nucleotide adenylyltransferase (EC 2.7.7.1, 2.7.7.18), encoded by g.23531.CDS.432.
- ADP + H+ + NMN => ATP + N-Ribosylnicotinamide in the cytosol. NMN phosphatase, encoded by g.23531.CDS.1400.
- phosphate + N-Ribosylnicotinamide <=> H+ + Nicotinamide + alpha-D-Ribose 1-phosphate in the cytosol. Purine-Nucleoside Phosphorylase (EC 2.4.2, 2.4.2.1), encoded by g.23531.CDS.1034 or g.23531.CDS.725.
- H2O + Nicotinamide => Nicotinate + Ammonium in the cytosol. nicotinamidase (EC 3.5.1.19), encoded by g.23531.CDS.1547.
- NAD+ + NADPH <=> NADH + NADP+ in the cytosol. NAD(P) transhydrogenase (B-specific), encoded by g.23531.CDS.2410 or g.23531.CDS.545 or g.23531.CDS.132.
- 2 H+ [extracellular space] + NADH [cytosol] + NADP+ [cytosol] => 2 H+ [cytosol] + NAD+ [cytosol] + NADPH [cytosol]. NAD(P) transhydrogenase (EC 1.6.1.1), encoded by (g.23531.CDS.132 and g.23531.CDS.545) or g.23531.CDS.2410.

Subsystem: NAD metabolism